1338 (emmaatlls/git_repository_emma): Alternate Carbon and Nitrogen source, Amines and Polyamines Metabolism
Organism: an organism or community that the file does not name
8 reactions and 4 genes.
The model file names no subsystems; reactions are grouped by the subsystem or pathway that their identifiers have in BiGG, VMH, KEGG or MetaCyc, so a group may be only a fragment of its pathway.

reaction | equation | compartment | EC | gene rule | PMID
CHOLINE-SULFATASE-RXN | Choline sulfate + H2O → Choline + H+ + Sulfate | cytosol | 3.1.6.6 | JHFHOD_00367 | -
Creatinase | Creatine cytosol + H2O → Sarcosine + Urea | cytosol | - | - | -
Dimethylglycine dehydrogenase | N,N-Dimethylglycine + H2O + NAD+ ⇌ Formaldehyde + H+ + NADH + Sarcosine | cytosol | - | JHFHOD_03258 | -
Carnitine 3 dehydrogenase | L-Carnitine + NAD+ → 3 dehydrocarnitine + H+ + NADH | cytosol | - | - | -
3 oxoacid CoA transferase  Succinyl CoA dehydrocarnitine | 3 dehydrocarnitine + Succinyl-CoA → 3 dehydrocarnitine coenzyme A + Succinate | cytosol | - | JHFHOD_03998 and JHFHOD_03999 | -
Glycine betaine CoA C acetyltransferase | CoA + 3 dehydrocarnitine coenzyme A ⇌ Acetyl-CoA + Glycine betaine coenzyme A | cytosol | - | - | -
Glycine betaine CoA thioesterase | Glycine betaine coenzyme A + H2O → CoA + Glycine betaine + H+ | cytosol | - | - | -
Glycine betaine demethylase | Glycine betaine + H2O + O2 → N,N-Dimethylglycine + Formaldehyde + Hydrogen peroxide | cytosol | - | - | -